Pathway: Vitamin B6 metabolism - Mycobacterium marinum E11
KEGG pathway mmae00750
Organism: Mycobacterium marinum E11 (Prokaryotes > Bacteria > Actinomycetota > Mycobacterium)
The steps and any description are KEGG's general ones. This genome's genes are matched to them by orthology.
Class: Metabolism > Metabolism of cofactors and vitamins

## Reactions
  2-Oxo-3-hydroxy-4-phosphobutanoate <=> O-Phospho-4-hydroxy-L-threonine. O-Phospho-4-hydroxy-L-threonine + 2-Oxoglutarate <=> 2-Oxo-3-hydroxy-4-phosphobutanoate + L-Glutamate (R05085, EC 2.6.1.52). Catalysed by phosphoserine aminotransferase: serC (MMARE11_44730).
  Pyridoxine phosphate => Pyridoxal phosphate. Pyridoxine phosphate + Oxygen <=> Hydrogen peroxide + Pyridoxal phosphate (R00278, EC 1.4.3.5). Catalysed by pyridoxamine 5'-phosphate oxidase: pdxH (MMARE11_44670).
  D-Ribose 5-phosphate + D-Glyceraldehyde 3-phosphate + L-Glutamine => Pyridoxal phosphate. D-Ribose 5-phosphate + D-Glyceraldehyde 3-phosphate + L-Glutamine <=> Pyridoxal phosphate + L-Glutamate + 3 H2O + Orthophosphate (R10089, EC 4.3.3.6). Catalysed by pyridoxal 5'-phosphate synthase pdxS subunit: snzP (MMARE11_20370); pyridoxal 5'-phosphate synthase pdxT subunit: snoP (MMARE11_20390).
  O-Phospho-4-hydroxy-L-threonine => 4-Hydroxy-L-threonine. O-Phospho-4-hydroxy-L-threonine + H2O <=> 4-Hydroxy-L-threonine + Orthophosphate (R05086, EC 4.2.3.1). Catalysed by threonine synthase: thrC (MMARE11_39120).
  Pyridoxine <=> Pyridoxal. Pyridoxine + NADP+ <=> Pyridoxal + NADPH + H+ (R01708, EC 1.1.1.65). Catalysed by pyridoxine 4-dehydrogenase: MMARE11_20290.
  Pyridoxine <=> Pyridoxal. Pyridoxine + Oxygen <=> Pyridoxal + Hydrogen peroxide (R01711, EC 1.4.3.5). Catalysed by pyridoxamine 5'-phosphate oxidase: pdxH.
  Pyridoxamine phosphate => Pyridoxal phosphate. Pyridoxamine phosphate + H2O + Oxygen <=> Pyridoxal phosphate + Ammonia + Hydrogen peroxide (R00277, EC 1.4.3.5). Catalysed by pyridoxamine 5'-phosphate oxidase: pdxH.
  Pyridoxamine <=> Pyridoxal. Pyridoxamine + H2O + Oxygen <=> Pyridoxal + Ammonia + Hydrogen peroxide (R01710, EC 1.4.3.5). Catalysed by pyridoxamine 5'-phosphate oxidase: pdxH.

## Compounds on the reference map, across all species
Pyridoxal phosphate; L-Glutamine; D-Ribose 5-phosphate; D-Glyceraldehyde 3-phosphate; Succinate semialdehyde; Pyridoxal; Glycolaldehyde; D-Erythrose 4-phosphate; Pyridoxine; Pyridoxamine; Pyridoxine phosphate; Pyridoxamine phosphate; 4-Pyridoxate; 4-Pyridoxolactone; 2-(Acetamidomethylene)succinate; 3-Hydroxy-2-methylpyridine-5-carboxylate; 4-Phospho-D-erythronate; 2-(Hydroxymethyl)-4-oxobutanoate; 3-Hydroxy-2-methylpyridine-4,5-dicarboxylate; 2-(Hydroxymethyl)-3-(acetamidomethylene)succinate; 3-Hydroxy-4-hydroxymethyl-2-methylpyridine-5-carboxylate; 2-Methyl-3-hydroxy-5-formylpyridine-4-carboxylate; Isopyridoxal; 5-Pyridoxolactone; 2-Oxo-3-hydroxy-4-phosphobutanoate; O-Phospho-4-hydroxy-L-threonine; 4-Hydroxy-L-threonine; 2-Amino-3-oxo-4-phosphonooxybutyrate; 3-Amino-2-oxopropyl phosphate

## Modules complete in this genome
  Pyridoxal phosphate biosynthesis, R5P + glyceraldehyde-3P + glutamine => pyridoxal-P (M00916)

## Related pathways
  Glycolysis / Gluconeogenesis; Pentose phosphate pathway; Glyoxylate and dicarboxylate metabolism; Butanoate metabolism; Thiamine metabolism
